One subsystem of ecoli_k12 (kshitijtandon/fisabio-gapseq-workshop), a genome-scale metabolic model of an organism or community that the file does not name: 6 reactions and 4 genes.

- Adenylosuccinate ⇌ AMP + Fumarate in the cytosol. N6-(1,2-dicarboxyethyl)AMP AMP-lyase (fumarate-forming) (EC 4.3.2.2), encoded by NP_415649.1. KEGG R01083; MetaNetX MNXR95493.
- SAICAR ⇌ H+ + Fumarate + AICAR in the cytosol. 1-(5'-Phosphoribosyl)-5-amino-4-(N-succinocarboxamide)-imidazole AMP-lyase (EC 4.3.2.2), encoded by NP_415649.1. MetaNetX MNXR95494.
- 10-Formyltetrahydrofolate + AICAR ⇌ Tetrahydrofolate + FAICAR in the cytosol. 10-Formyltetrahydrofolate:5'-phosphoribosyl-5-amino-4-imidazolecarboxamide formyltransferase (EC 2.1.2.3), encoded by NP_418434.1. KEGG R04560; MetaNetX MNXR95639.
- H2O + IMP ⇌ FAICAR in the cytosol. IMP 1,2-hydrolase (decyclizing) (EC 3.5.4.10), encoded by NP_418434.1. KEGG R01127; MetaNetX MNXR100783.
- ATP + H2CO3 + AIR → Phosphate + H+ + ADP + 5'-Phosphoribosyl-4-carboxy-5-aminoimidazole in the cytosol. NCAIR synthetase and NCAIR mutase (EC 6.3.4.18), encoded by NP_415055.1.
- ATP + L-Aspartate + 5'-Phosphoribosyl-4-carboxy-5-aminoimidazole → Phosphate + H+ + ADP + SAICAR in the cytosol. 1-(5-Phosphoribosyl)-5-amino-4-carboxyimidazole:L-aspartate ligase (ADP-forming) (EC 6.3.2.6), encoded by NP_416971.1. MetaNetX MNXR103158.

Subsystem: IMPSYN-HIGH-HCO3